AGORA 1.03 Holdemania filiformis VPI J1-31B-1, DSM 12042: Glyoxylate and dicarboxylate metabolism
Organism: Holdemania filiformis VPI J1-31B-1, DSM 12042
10 reactions and 6 genes.

1. L(+)-tartrate dehydratase (TARTD), EC 4.2.1.32
   L-tartrate -> H2O + Oxaloacetate  (cytosol)
   Genes: 545696.5.peg.2452

2. tartronate semialdehyde reductase (TRSARr), EC 1.1.1, 1.1.1.60
   2-Hydroxy-3-oxopropanoate + H+ + NADH <-> D-glycerate + NAD+  (cytosol)
   Genes: 545696.5.peg.1041 or 545696.5.peg.2952

3. tartronate semialdehyde reductase, NADP (TRSARry)
   2-Hydroxy-3-oxopropanoate + H+ + NADPH -> D-glycerate + NADP+  (cytosol)
   Genes: 545696.5.peg.1041 or 545696.5.peg.2952

4. Glyoxylate Oxidase (GLXO1)
   glyoxylate + H2O + NAD+ -> 2 H+ + NADH + oxalate(2-)  (cytosol)
   Genes: 545696.5.peg.2424

5. Glycolate dehydrogenase (NAD) (GLYCLTDx), EC 1.1.1.26, 1.1.1.29, 1.1.1.79
   glyoxylate + H+ + NADH -> glycolate + NAD+  (cytosol)
   Genes: 545696.5.peg.461

6. Glycolate oxidase (GLYCTO1), EC 1.1.3.15
   glycolate + O2 -> glyoxylate + Hydrogen peroxide  (cytosol)
   Genes: 545696.5.peg.3227

7. Glycolate Dehydrogenase (NADP) (GLYCLTDy), EC 1.1.1.79
   glyoxylate + H+ + NADPH -> glycolate + NADP+  (cytosol)
   Genes: 545696.5.peg.461

8. Glycolate oxidase (GLYCTO2)
   glycolate + Ubiquinone-8 -> glyoxylate + Ubiquinol-8  (cytosol)
   Genes: 545696.5.peg.3227

9. Glycolate oxidase (GLYCTO3)
   glycolate + Menaquinone 8 -> glyoxylate + Menaquinol 8  (cytosol)
   Genes: 545696.5.peg.3227

10. Glycolate oxidase (GLYCTO4)
   2-Demethylmenaquinone 8 + glycolate -> 2-Demethylmenaquinol 8 + glyoxylate  (cytosol)
   Genes: 545696.5.peg.3227

Genes: 545696.5.peg.2424, 545696.5.peg.461, 545696.5.peg.3227, 545696.5.peg.2452, 545696.5.peg.1041, 545696.5.peg.2952